# Aminoacyl-tRNA biosynthesis - Arthrobacter sp. ATA002
KEGG pathway arta00970
Organism: Arthrobacter sp. ATA002 (Prokaryotes > Bacteria > Actinomycetota > Arthrobacter)
The steps and any description are KEGG's general ones. This genome's genes are matched to them by orthology.
Only part of this genome's gene assignments is listed here.
Class: Genetic Information Processing > Translation

## Reactions
* L-Tyrosine => L-Tyrosyl-tRNA(Tyr). ATP + L-Tyrosine + tRNA(Tyr) <=> AMP + Diphosphate + L-Tyrosyl-tRNA(Tyr) (R02918, EC 6.1.1.1). Catalysed by tyrosyl-tRNA synthetase: tyrS (OL239_13675).
* L-Arginine => L-Arginyl-tRNA(Arg). ATP + L-Arginine + tRNA(Arg) <=> AMP + Diphosphate + L-Arginyl-tRNA(Arg) (R03646, EC 6.1.1.19). Catalysed by arginyl-tRNA synthetase: argS (OL239_06390).
* L-Asparaginyl-tRNA(Asn) => L-Aspartyl-tRNA(Asn). L-Asparaginyl-tRNA(Asn) + L-Glutamate + Orthophosphate + ADP <=> L-Aspartyl-tRNA(Asn) + L-Glutamine + ATP + H2O (R04212, EC 6.3.5.6). Catalysed by aspartyl-tRNA(Asn)/glutamyl-tRNA(Gln) amidotransferase subunit A: gatA (OL239_14530); aspartyl-tRNA(Asn)/glutamyl-tRNA(Gln) amidotransferase subunit B: gatB (OL239_14525); aspartyl-tRNA(Asn)/glutamyl-tRNA(Gln) amidotransferase subunit C: gatC (OL239_14535).
* Glutaminyl-tRNA => L-Glutamyl-tRNA(Gln). Glutaminyl-tRNA + L-Glutamate + Orthophosphate + ADP <=> L-Glutamyl-tRNA(Gln) + L-Glutamine + ATP + H2O (R03905, EC 6.3.5.7). Catalysed by aspartyl-tRNA(Asn)/glutamyl-tRNA(Gln) amidotransferase subunit A: gatA; aspartyl-tRNA(Asn)/glutamyl-tRNA(Gln) amidotransferase subunit B: gatB; aspartyl-tRNA(Asn)/glutamyl-tRNA(Gln) amidotransferase subunit C: gatC.
* L-Histidine => L-Histidyl-tRNA(His). ATP + L-Histidine + tRNA(His) <=> AMP + Diphosphate + L-Histidyl-tRNA(His) (R03655, EC 6.1.1.21). Catalysed by histidyl-tRNA synthetase: hisS (OL239_08415).
* L-Isoleucine => L-Isoleucyl-tRNA(Ile). ATP + L-Isoleucine + tRNA(Ile) <=> AMP + Diphosphate + L-Isoleucyl-tRNA(Ile) (R03656, EC 6.1.1.5). Catalysed by isoleucyl-tRNA synthetase: ileS (OL239_07905).
* L-Leucine => L-Leucyl-tRNA. ATP + L-Leucine + tRNA(Leu) <=> AMP + Diphosphate + L-Leucyl-tRNA (R03657, EC 6.1.1.4). Catalysed by leucyl-tRNA synthetase: leuS (OL239_08770).
* L-Lysine => L-Lysyl-tRNA. ATP + L-Lysine + tRNA(Lys) <=> AMP + Diphosphate + L-Lysyl-tRNA (R03658, EC 6.1.1.6). Catalysed by lysyl-tRNA synthetase, class II: lysS (OL239_00610).
* L-Phenylalanine => L-Phenylalanyl-tRNA(Phe). ATP + L-Phenylalanine + tRNA(Phe) <=> AMP + Diphosphate + L-Phenylalanyl-tRNA(Phe) (R03660, EC 6.1.1.20). Catalysed by phenylalanyl-tRNA synthetase alpha chain: pheS (OL239_13795); phenylalanyl-tRNA synthetase beta chain: pheT (OL239_13790).
* L-Threonine => L-Threonyl-tRNA(Thr). ATP + L-Threonine + tRNA(Thr) <=> AMP + Diphosphate + L-Threonyl-tRNA(Thr) (R03663, EC 6.1.1.3). Catalysed by threonyl-tRNA synthetase: thrS (OL239_08305).
* L-Tryptophan => L-Tryptophanyl-tRNA(Trp). ATP + L-Tryptophan + tRNA(Trp) <=> AMP + Diphosphate + L-Tryptophanyl-tRNA(Trp) (R03664, EC 6.1.1.2). Catalysed by tryptophanyl-tRNA synthetase: trpS (OL239_15575).
* L-Glutamate => L-Glutamyl-tRNA(Glu). tRNA(Glu) + L-Glutamate + ATP <=> L-Glutamyl-tRNA(Glu) + Diphosphate + AMP (R05578, EC 6.1.1.17). Catalysed by glutamyl-tRNA synthetase: gluQRS (OL239_17070).

## Other genes on the map
* OL239_12485: tRNA-Cys [K14222]
* OL239_04650: tRNA-Trp [K14235]
* OL239_04400: tRNA-Tyr [K14236]
